One subsystem of Path2Models BMID000000140750, a genome-scale metabolic model of Methanosalsum zhilinae (strain DSM 4017 / NBRC 107636 / OCM 62 / WeN5): 18 reactions and 18 genes.
The model assigns no subsystems; reactions are grouped by the KEGG pathway of their KEGG reaction, so a group may be only a fragment of its pathway. Arrows are two-way because the pipeline did not curate directions.

1. Acetyl-CoA:acetyl-CoA C-acetyltransferase, EC 2.3.1.16, 2.3.1.9
   CoA + acetoacetyl-CoA(4-) ⇌ 2 acetyl-CoA(4-)  (intracellular)
   Genes: MZHIL_RS09405

2. acetyl-CoA:oxaloacetate C-acetyltransferase (thioester-hydrolysing), EC 2.3.3.1, 2.3.3.3, 4.1.3.7
   H2O + acetyl-CoA(4-) + oxaloacetate ⇌ H(+) + CoA + citrate  (intracellular)
   Genes: MZHIL_RS03390 or MetaCyc_GHPZ_690_MONOMER

3. citrate hydro-lyase (cis-aconitate-forming), EC 4.2.1.3, 4.2.1.4
   H2O + cis-aconitate(3-) ⇌ citrate  (intracellular)
   Genes: MetaCyc_GHPZ_751_MONOMER

4. L-Glutamate:ammonia ligase (ADP-forming), EC 6.3.1.2
   H(+) + L-glutamine zwitterion + ADP + phosphate ⇌ NH4(+) + ATP + L-glutamate  (intracellular)
   Genes: glnA or glnA or MetaCyc_GHPZ_357_MONOMER or MetaCyc_GHPZ_364_MONOMER

5. glycine synthase, EC 1.4.4.2, 1.8.1.4, 2.1.2.10
   glycine + (6S)-5,6,7,8-tetrahydrofolate + NAD(+) ⇌ NADH(2-) + CO(2) + NH4(+) + (6R)-5,10-methylenetetrahydrofolate  (intracellular)
   Genes: MetaCyc_GHPZ_1687_MONOMER

6. 5,10-Methylenetetrahydrofolate:glycine hydroxymethyltransferase, EC 2.1.2.1
   (6R)-5,10-methylenetetrahydrofolate + H2O + glycine ⇌ L-serine + (6S)-5,6,7,8-tetrahydrofolate  (intracellular)
   Genes: glyA or MetaCyc_GHPZ_66_MONOMER

7. L-Serine:glyoxylate aminotransferase, EC 2.6.1.45
   L-serine + glyoxylate ⇌ glycine + 3-hydroxypyruvate  (intracellular)
   Genes: glyA

8. 10-Formyltetrahydrofolate amidohydrolase, EC 3.5.1.10
   H2O + 10-formyltetrahydrofolate(2-) ⇌ H(+) + formate + (6S)-5,6,7,8-tetrahydrofolate  (intracellular)
   Genes: MetaCyc_GHPZ_65_MONOMER

9. (S)-malate:NAD+ oxidoreductase, EC 1.1.1.299, 1.1.1.37, 1.1.1.38
   H(+) + NADH(2-) + oxaloacetate ⇌ NAD(+) + (S)-malate  (intracellular)
   Genes: mdh

10. Glycolate:NAD+ oxidoreductase, EC 1.1.1.26, 1.1.1.29, 1.1.1.79
   H(+) + NADH(2-) + glyoxylate ⇌ glycolate + NAD(+)  (intracellular)
   Genes: MZHIL_RS00150

11. Glycolate:oxygen 2-oxidoreductase, EC 1.1.3.-, 1.1.3.15
   hydrogen peroxide + glyoxylate ⇌ glycolate + dioxygen  (intracellular)
   Genes: MZHIL_RS00150

12. glycolate:NADP+ oxidoreductase, EC 1.1.1.26, 1.1.1.79
   H(+) + NADPH + glyoxylate ⇌ glycolate + NADP(+)  (intracellular)
   Genes: MZHIL_RS00150

13. glycolate:acceptor 2-oxidoreductase, EC 1.1.99.14
   AH2 + glyoxylate ⇌ glycolate + an oxidized electron acceptor  (intracellular)
   Genes: MZHIL_RS00150

14. 2-Phosphoglycolate phosphohydrolase, EC 3.1.3.18
   H2O + 2-phosphonatoglycolate(3-) ⇌ glycolate + phosphate  (intracellular)
   Genes: MetaCyc_GHPZ_1990_MONOMER

15. D-Ribulose 1,5-bisphosphate oxygenase, EC 4.1.1.-, 4.1.1.39
   2 H(+) + 3-phospho-D-glycerate + 2-phosphonatoglycolate(3-) ⇌ D-ribulose 1,5-bisphosphate(4-) + dioxygen  (intracellular)
   Genes: MZHIL_RS01355

16. hydrogen-peroxide:hydrogen-peroxide oxidoreductase, EC 1.11.1.21, 1.11.1.6
   2 H2O + dioxygen ⇌ 2 hydrogen peroxide  (intracellular)
   Genes: MZHIL_RS08520 or MetaCyc_GHPZ_1753_MONOMER

17. ATP:(R)-glycerate 3-phosphotransferase, EC 2.7.1.31
   H(+) + 3-phospho-D-glycerate + ADP ⇌ D-glycerate + ATP  (intracellular)
   Genes: MetaCyc_GHPZ_8_MONOMER

18. (3R)-3-Hydroxybutanoyl-CoA hydro-lyase, EC 1.1.1.36, 4.2.1.55
   H2O + crotonoyl-CoA(4-) ⇌ (R)-3-hydroxybutanoyl-CoA(4-)  (intracellular)

Genes: MZHIL_RS03390, MetaCyc_GHPZ_690_MONOMER, mdh, MZHIL_RS09405, glnA, MetaCyc_GHPZ_357_MONOMER, MetaCyc_GHPZ_364_MONOMER, glyA, MetaCyc_GHPZ_66_MONOMER, MZHIL_RS00150, MZHIL_RS01355, MZHIL_RS08520, MetaCyc_GHPZ_1753_MONOMER, MetaCyc_GHPZ_8_MONOMER, MetaCyc_GHPZ_65_MONOMER, MetaCyc_GHPZ_1687_MONOMER, MetaCyc_GHPZ_751_MONOMER, MetaCyc_GHPZ_1990_MONOMER

Subsystem: Glyoxylate and dicarboxylate metabolism